Lactobacillus rhamnosus strain Lrh13 (Tjmoutinho/Lactobacillus): Sphingolipid metabolism
Organism: Lacticaseibacillus rhamnosus
4 reactions and 3 genes.
The model file names no subsystems; reactions are grouped by the subsystem or pathway that their identifiers have in BiGG, VMH, KEGG or MetaCyc, so a group may be only a fragment of its pathway.

reaction | equation | compartment | EC | gene rule | PMID
beta-D-Galactosyl-1,4-beta-D-glucosylceramide galactohydrolase | H2O + LacCer <-> Galactose + Glucocerebroside | cytosol | 3.2.1.23 | 47715_._168_._peg_._2614 | -
beta-D-Galactosyl-1,4-beta-D-glucosylceramide galactohydrolase | H2O + LacCer <-> beta D-Galactose + Glucocerebroside | cytosol | 3.2.1.23 | 47715_._168_._peg_._2614 | -
Sphingomyelin cholinephosphohydrolase | H2O + Sphingomyelin <-> H+ + Ceramide + Phosphocholine | cytosol | 3.1.4.12 | 47715_._168_._peg_._1971 | -
Acylneuraminyl hydrolase | Neu5Ac + Cerebroside <-> H2O + GM4 | cytosol | 3.2.1.18 | 47715_._168_._peg_._2345 | -